Tryptophan metabolism - Burkholderia mallei 6
KEGG pathway bmae00380
Organism: Burkholderia mallei 6 (Prokaryotes > Bacteria > Betaproteobacteria > Burkholderia)
The steps and any description are KEGG's general ones. This genome's genes are matched to them by orthology.
Class: Metabolism > Amino acid metabolism

Reactions
- L-Tryptophan => L-Formylkynurenine. L-Tryptophan + Oxygen <=> L-Formylkynurenine (R00678, EC 1.13.11.11). Catalysed by tryptophan 2,3-dioxygenase: kynA (DM78_248).
- L-Formylkynurenine => L-Kynurenine. L-Formylkynurenine + H2O <=> Formate + L-Kynurenine (R01959, EC 3.5.1.9). Catalysed by arylformamidase: kynB (DM78_246).
- 3-Hydroxy-L-kynurenine => 3-Hydroxyanthranilate. 3-Hydroxy-L-kynurenine + H2O <=> 3-Hydroxyanthranilate + L-Alanine (R02668, EC 3.7.1.3). Catalysed by kynureninase: kynU (DM78_247).
- 3-Hydroxyanthranilate => Cinnavalininate. 2 3-Hydroxyanthranilate + 4 Oxygen <=> Cinnavalininate + 2 Superoxide + 2 Hydrogen peroxide + 2 H+ (R02670, EC 1.11.1.21, 1.11.1.6). Catalysed by catalase: DM78_3880; catalase-peroxidase: katG (DM78_571).
- Indole-3-acetaldehyde => Indole-3-acetate. Indole-3-acetaldehyde + NAD+ + H2O <=> Indole-3-acetate + NADH + H+ (R02678, EC 1.2.1.3). Catalysed by aldehyde dehydrogenase (NAD+): DM78_1638, DM78_2077.
- (Indol-3-yl)acetamide => Indole-3-acetate. (Indol-3-yl)acetamide + H2O <=> Indole-3-acetate + Ammonia (R03096, EC 3.5.1.4, 3.5.1.-). Catalysed by amidase: DM78_2404, DM78_3332, DM78_4430, DM78_843; indoleacetamide hydrolase: mdlY (DM78_4313).
- L-Formylkynurenine => Formylanthranilate. L-Formylkynurenine + H2O <=> Formylanthranilate + L-Alanine (R03936, EC 3.7.1.3). Catalysed by kynureninase: kynU.
- Formylanthranilate => Anthranilate. Formylanthranilate + H2O <=> Formate + Anthranilate (R00988, EC 3.5.1.9). Catalysed by arylformamidase: kynB.
- L-Kynurenine => Anthranilate. L-Kynurenine + H2O <=> Anthranilate + L-Alanine (R00987, EC 3.7.1.3). Catalysed by kynureninase: kynU.
- 2-Oxoadipate => Glutaryl-CoA. 2-Oxoadipate + CoA + NAD+ <=> Glutaryl-CoA + CO2 + NADH + H+ (R01933, EC 1.2.1.-). Catalysed by dihydrolipoyl dehydrogenase: lpdA (DM78_1603), lpdA (DM78_2018), lpdA (DM78_4390); 2-oxoglutarate dehydrogenase E2 component (dihydrolipoamide succinyltransferase): sucB (DM78_1604).
- Glutaryl-CoA => Crotonoyl-CoA. Glutaryl-CoA + Electron-transferring flavoprotein <=> Crotonoyl-CoA + Reduced electron-transferring flavoprotein + CO2 (R02488, EC 1.3.8.6). Catalysed by glutaryl-CoA dehydrogenase: DM78_2632.
- Crotonoyl-CoA => (S)-3-Hydroxybutanoyl-CoA. (S)-3-Hydroxybutanoyl-CoA <=> Crotonoyl-CoA + H2O (R03026, EC 4.2.1.17). Catalysed by enoyl-CoA hydratase: DM78_3601; 3-hydroxyacyl-CoA dehydrogenase / enoyl-CoA hydratase / 3-hydroxybutyryl-CoA epimerase: DM78_14.
- (S)-3-Hydroxybutanoyl-CoA => Acetoacetyl-CoA. (S)-3-Hydroxybutanoyl-CoA + NAD+ <=> Acetoacetyl-CoA + NADH + H+ (R01975, EC 1.1.1.35). Catalysed by 3-hydroxyacyl-CoA dehydrogenase / enoyl-CoA hydratase / 3-hydroxybutyryl-CoA epimerase: DM78_14.
- Acetoacetyl-CoA => Acetyl-CoA. 2 Acetyl-CoA <=> CoA + Acetoacetyl-CoA (R00238, EC 2.3.1.9). Catalysed by acetyl-CoA C-acetyltransferase: DM78_13, DM78_1648, DM78_1653, DM78_2845.
- 5-Hydroxy-N-formylkynurenine => 5-Hydroxykynurenine. 5-Hydroxy-N-formylkynurenine + H2O <=> 5-Hydroxykynurenine + Formate (R04911, EC 3.5.1.9). Catalysed by arylformamidase: kynB.
- 5-Hydroxyindoleacetaldehyde => 5-Hydroxyindoleacetate. 5-Hydroxyindoleacetaldehyde + NAD+ + H2O <=> 5-Hydroxyindoleacetate + H+ + NADH (R04903, EC 1.2.1.3). Catalysed by aldehyde dehydrogenase (NAD+): DM78_1638, DM78_2077.
